A KEGG organism pathway
Organism: Gemmata massiliana (Prokaryotes > Bacteria > Planctomycetota > Gemmata) (part 2 of 3)
Projected from a reference pathway through KEGG orthologs, so not all of it need apply to this organism.

[Reaction sequence 16 (genes listed for only part of it)]
3) L-Aspartate 4-semialdehyde <=> L-Homoserine. L-Homoserine + NAD+ <=> L-Aspartate 4-semialdehyde + NADH + H+ (R01773, EC 1.1.1.3). Catalysed by homoserine dehydrogenase: SOIL9_67150. Alternatively: L-Homoserine + NADP+ <=> L-Aspartate 4-semialdehyde + NADPH + H+ (R01775, EC 1.1.1.3). Catalysed by homoserine dehydrogenase: SOIL9_67150.
4) L-Homoserine <=> O-Phospho-L-homoserine. Reaction R01771. No gene is listed for this step.
5) O-Phospho-L-homoserine <=> L-Threonine. O-Phospho-L-homoserine + H2O <=> L-Threonine + Orthophosphate (R01466, EC 4.2.3.1). Catalysed by threonine synthase: SOIL9_03030, SOIL9_38150, SOIL9_50800.

[Reaction sequence 17 (genes listed for only part of it)]
1) Acetyl-CoA + Oxaloacetate <=> Citrate. Citrate + CoA <=> Acetyl-CoA + H2O + Oxaloacetate (R00351, EC 2.3.3.5). Catalysed by 2-methylcitrate synthase: SOIL9_31440, SOIL9_51270.
2) Citrate <=> cis-Aconitate. Citrate <=> cis-Aconitate + H2O (R01325, EC 4.2.1.3). Catalysed by aconitate hydratase A / 2-methylisocitrate dehydratase: SOIL9_46590.
3) cis-Aconitate <=> Isocitrate. Isocitrate <=> cis-Aconitate + H2O (R01900, EC 4.2.1.3). Catalysed by aconitate hydratase A / 2-methylisocitrate dehydratase: SOIL9_46590.
4) Isocitrate <=> Glyoxylate. Reaction R00479. No gene is listed for this step.
5) Acetyl-CoA + Glyoxylate => (S)-Malate. Reaction R00472 or R00473 then R10612. No gene is listed for this step.
6) (S)-Malate <=> Oxaloacetate. (S)-Malate + NAD+ <=> Oxaloacetate + NADH + H+ (R00342, EC 1.1.1.37). Catalysed by malate dehydrogenase: SOIL9_11650.

[Reaction sequence 18]
1) Dimethylallyl diphosphate + Isopentenyl diphosphate <=> Geranyl diphosphate. Dimethylallyl diphosphate + Isopentenyl diphosphate <=> Diphosphate + Geranyl diphosphate (R01658, EC 2.5.1.1). Catalysed by geranylgeranyl diphosphate synthase, type II: SOIL9_66110.
2) Geranyl diphosphate + Isopentenyl diphosphate <=> trans,trans-Farnesyl diphosphate. Geranyl diphosphate + Isopentenyl diphosphate <=> Diphosphate + trans,trans-Farnesyl diphosphate (R02003, EC 2.5.1.10). Catalysed by geranylgeranyl diphosphate synthase, type II: SOIL9_66110.
3) trans,trans-Farnesyl diphosphate + Isopentenyl diphosphate <=> Geranylgeranyl diphosphate. trans,trans-Farnesyl diphosphate + Isopentenyl diphosphate <=> Diphosphate + Geranylgeranyl diphosphate (R02061, EC 2.5.1.29). Catalysed by geranylgeranyl diphosphate synthase, type II: SOIL9_66110.

[Reaction sequence 19 (genes listed for only part of it)]
1) 3-Methyl-2-oxobutanoic acid + Acetyl-CoA <=> alpha-Isopropylmalate. alpha-Isopropylmalate + CoA <=> Acetyl-CoA + 3-Methyl-2-oxobutanoic acid + H2O (R01213, EC 2.3.3.13). Catalysed by 2-isopropylmalate synthase: SOIL9_12020, SOIL9_33480.
2) alpha-Isopropylmalate <=> (2R,3S)-3-Isopropylmalate. alpha-Isopropylmalate <=> 2-Isopropylmaleate + H2O (R03968, EC 4.2.1.33). Catalysed by 3-isopropylmalate/(R)-2-methylmalate dehydratase large subunit: SOIL9_82220; 3-isopropylmalate/(R)-2-methylmalate dehydratase small subunit: SOIL9_71840. Then: (2R,3S)-3-Isopropylmalate <=> 2-Isopropylmaleate + H2O (R04001, EC 4.2.1.33). Catalysed by 3-isopropylmalate/(R)-2-methylmalate dehydratase large subunit: SOIL9_82220; 3-isopropylmalate/(R)-2-methylmalate dehydratase small subunit: SOIL9_71840.
3) (2R,3S)-3-Isopropylmalate => 4-Methyl-2-oxopentanoate. Reaction R04426 then R01652. No gene is listed for this step.

[Further reactions]
  Squalene <=> (S)-2,3-Epoxysqualene. Squalene + Oxygen + [Reduced NADPH---hemoprotein reductase] <=> (S)-2,3-Epoxysqualene + [Oxidized NADPH---hemoprotein reductase] + H2O (R02874, EC 1.14.14.17). Catalysed by squalene monooxygenase: SOIL9_22870.
  Acetyl-CoA <=> Acetoacetyl-CoA. 2 Acetyl-CoA <=> CoA + Acetoacetyl-CoA (R00238, EC 2.3.1.9). Catalysed by acetyl-CoA C-acetyltransferase: SOIL9_50660.
  (R)-Mevalonate <=> (R)-5-Phosphomevalonate. ATP + (R)-Mevalonate <=> ADP + (R)-5-Phosphomevalonate (R02245, EC 2.7.1.36). Catalysed by mevalonate kinase: SOIL9_33620.
  trans-Anhydromevalonate 5-phosphate <=> Isopentenyl phosphate. trans-Anhydromevalonate 5-phosphate <=> Isopentenyl phosphate + CO2 (R12895, EC 4.1.1.126). Catalysed by flavin prenyltransferase: SOIL9_29930.
  2-Phosphoglycolate <=> Glycolate. 2-Phosphoglycolate + H2O <=> Glycolate + Orthophosphate (R01334, EC 3.1.3.18). Catalysed by phosphoglycolate phosphatase: SOIL9_65650.
  Glycolate + Oxygen <=> Glyoxylate + Hydrogen peroxide (R00475, EC 1.1.3.15). Catalysed by glycolate dehydrogenase FAD-linked subunit: SOIL9_31140; glycolate dehydrogenase FAD-binding subunit: SOIL9_31120; glycolate dehydrogenase iron-sulfur subunit: SOIL9_31110.
  Hydrogen peroxide <=> Oxygen. 2 Hydrogen peroxide <=> Oxygen + 2 H2O (R00009, EC 1.11.1.6). Catalysed by catalase: SOIL9_10180, SOIL9_10580, SOIL9_48460, SOIL9_81230.
  Glyoxylate + L-Glutamate <=> 2-Oxoglutarate + Glycine. Glycine + 2-Oxoglutarate <=> Glyoxylate + L-Glutamate (R00372, EC 2.6.1.44, 2.6.1.-). Catalysed by alanine-glyoxylate transaminase / serine-glyoxylate transaminase / serine-pyruvate transaminase: SOIL9_42310; 2-aminoadipate transaminase: SOIL9_65050.
  Glycine <=> L-Serine. 5,10-Methylenetetrahydrofolate + Glycine + H2O <=> Tetrahydrofolate + L-Serine (R00945, EC 2.1.2.1). Catalysed by glycine hydroxymethyltransferase: SOIL9_10300.
  L-Serine + Glyoxylate <=> Hydroxypyruvate + Glycine (R00588, EC 2.6.1.45). Catalysed by alanine-glyoxylate transaminase / serine-glyoxylate transaminase / serine-pyruvate transaminase: SOIL9_42310.
  Hydroxypyruvate <=> D-Glycerate. D-Glycerate + NAD+ <=> Hydroxypyruvate + NADH + H+ (R01388, EC 1.1.1.26). Catalysed by glyoxylate reductase: SOIL9_72850.
  Glycine <=> Ammonia. Glycine + Tetrahydrofolate + NAD+ <=> 5,10-Methylenetetrahydrofolate + Ammonia + CO2 + NADH + H+ (R01221, EC 1.4.1.27). Catalysed by glycine cleavage system P protein (glycine dehydrogenase) subunit 1: SOIL9_53380; glycine cleavage system P protein (glycine dehydrogenase) subunit 2: SOIL9_53360; dihydrolipoyl dehydrogenase: SOIL9_55200, SOIL9_74420; glycine cleavage system T protein (aminomethyltransferase): SOIL9_53400; glycine cleavage system H protein: SOIL9_29290, SOIL9_53390.
  Demethylmenaquinol <=> Menaquinol. Demethylmenaquinol + S-Adenosyl-L-methionine <=> Menaquinol + S-Adenosyl-L-homocysteine (R09736, EC 2.1.1.163). Catalysed by demethylmenaquinone methyltransferase / 2-methoxy-6-polyprenyl-1,4-benzoquinol methylase: SOIL9_19320.
  4-Hydroxybenzoate + all-trans-Polyprenyl diphosphate <=> 4-Hydroxy-3-polyprenylbenzoate. all-trans-Polyprenyl diphosphate + 4-Hydroxybenzoate <=> 4-Hydroxy-3-polyprenylbenzoate + Diphosphate (R05000, EC 2.5.1.39). Catalysed by 4-hydroxybenzoate polyprenyltransferase: SOIL9_65410.
  4-Hydroxy-3-polyprenylbenzoate <=> 2-Polyprenylphenol. 2-Polyprenylphenol + CO2 <=> 4-Hydroxy-3-polyprenylbenzoate (R04985, EC 4.1.1.98). Catalysed by 4-hydroxy-3-polyprenylbenzoate decarboxylase: SOIL9_12790; flavin prenyltransferase: SOIL9_29930.
  2-Methoxy-6-all-trans-polyprenyl-1,4-benzoquinol <=> 5-Methoxy-2-methyl-3-(all-trans-polyprenyl)benzene-1,4-diol. S-Adenosyl-L-methionine + 2-Methoxy-6-all-trans-polyprenyl-1,4-benzoquinol <=> S-Adenosyl-L-homocysteine + 5-Methoxy-2-methyl-3-(all-trans-polyprenyl)benzene-1,4-diol (R09737, EC 2.1.1.201). Catalysed by demethylmenaquinone methyltransferase / 2-methoxy-6-polyprenyl-1,4-benzoquinol methylase: SOIL9_19320.
  D-Fructose 6-phosphate <=> D-Mannose 6-phosphate. D-Mannose 6-phosphate <=> D-Fructose 6-phosphate (R00772, EC 5.3.1.8). Catalysed by mannose-6-phosphate isomerase: SOIL9_00430.
  D-Mannose 6-phosphate <=> D-Mannose 1-phosphate (R01818, EC 5.4.2.8). Catalysed by phosphomannomutase: SOIL9_17130.
  D-Mannose 1-phosphate <=> GDP-mannose. GTP + D-Mannose 1-phosphate <=> Diphosphate + GDP-mannose (R00885, EC 2.7.7.13). Catalysed by mannose-1-phosphate guanylyltransferase: SOIL9_38280, SOIL9_45910; mannose-1-phosphate guanylyltransferase: SOIL9_40190.
  Isopenicillin N <=> Penicillin N (R04147, EC 5.1.1.17). Catalysed by isopenicillin-N epimerase: SOIL9_20600.
  Tetracycline <=> Chlortetracycline. Tetracycline + FADH2 + Cl- + Oxygen + H+ <=> Chlortetracycline + FAD + 2 H2O (R11478, EC 1.14.19.49). Catalysed by tetracycline 7-halogenase / FADH2 O2-dependent halogenase: SOIL9_20870.
  Anthraniloyl-CoA <=> 2-Methylquinolin-4-ol. Anthraniloyl-CoA + 2 Malonyl-CoA <=> 2-Methylquinolin-4-ol + 3 CO2 + 3 CoA (R12049, EC 2.3.1.-). Catalysed by acyl carrier protein: SOIL9_54110, SOIL9_62310, SOIL9_72180.
  Indoleglycerol phosphate <=> Indole. Indoleglycerol phosphate <=> Indole + D-Glyceraldehyde 3-phosphate (R02340, EC 4.2.1.20). Catalysed by tryptophan synthase alpha chain: SOIL9_64570; tryptophan synthase beta chain: SOIL9_73220.
  L-Methionine <=> S-Adenosyl-L-methionine. Orthophosphate + Diphosphate + S-Adenosyl-L-methionine <=> ATP + L-Methionine + H2O (R00177, EC 2.5.1.6). Catalysed by S-adenosylmethionine synthetase: SOIL9_24120.
  L-Tryptophan <=> Tryptamine. L-Tryptophan <=> Tryptamine + CO2 (R00685, EC 4.1.1.105, 4.1.1.28). Catalysed by aromatic-L-amino-acid/L-tryptophan decarboxylase: SOIL9_38750.
  Monodechloroaminopyrrolnitrin <=> Aminopyrrolnitrin. Monodechloroaminopyrrolnitrin + FADH2 + Cl- + Oxygen + H+ <=> Aminopyrrolnitrin + FAD + 2 H2O (R11106, EC 1.14.19.-). Catalysed by tetracycline 7-halogenase / FADH2 O2-dependent halogenase: SOIL9_20870.
  Chorismate <=> Prephenate (R01715, EC 5.4.99.5). Catalysed by chorismate mutase / prephenate dehydratase: SOIL9_59690.
  Prephenate <=> Phenylpyruvate. Prephenate <=> Phenylpyruvate + H2O + CO2 (R01373, EC 4.2.1.51). Catalysed by chorismate mutase / prephenate dehydratase: SOIL9_59690.
  Phenylpyruvate <=> L-Phenylalanine. L-Phenylalanine + 2-Oxoglutarate <=> Phenylpyruvate + L-Glutamate (R00694, EC 2.6.1.1, 2.6.1.9). Catalysed by aspartate aminotransferase: SOIL9_21630, SOIL9_51030, SOIL9_69580; histidinol-phosphate aminotransferase: SOIL9_37540.
  L-Arogenate <=> L-Phenylalanine. L-Arogenate <=> L-Phenylalanine + H2O + CO2 (R00691, EC 4.2.1.51). Catalysed by chorismate mutase / prephenate dehydratase: SOIL9_59690.
  L-Glutamate + L-Cysteine => gamma-L-Glutamyl-L-cysteine. ATP + L-Glutamate + L-Cysteine <=> ADP + Orthophosphate + gamma-L-Glutamyl-L-cysteine (R00894, EC 6.3.2.2). Catalysed by glutamate---cysteine ligase: SOIL9_11350.
  L-Histidine => Hercynine. L-Histidine + 3 S-Adenosyl-L-methionine + H+ <=> Hercynine + 3 S-Adenosyl-L-homocysteine (R01169, EC 2.1.1.44). Catalysed by L-histidine Nalpha-methyltransferase: SOIL9_20670.
  trans,trans-Farnesyl diphosphate <=> di-trans,poly-cis-Undecaprenyl diphosphate. trans,trans-Farnesyl diphosphate + 8 Isopentenyl diphosphate <=> di-trans,poly-cis-Undecaprenyl diphosphate + 8 Diphosphate (R06447, EC 2.5.1.31). Catalysed by undecaprenyl diphosphate synthase: SOIL9_40790.
  trans,trans-Farnesyl diphosphate <=> all-trans-Octaprenyl diphosphate. trans,trans-Farnesyl diphosphate + 5 Isopentenyl diphosphate <=> all-trans-Octaprenyl diphosphate + 5 Diphosphate (R09248, EC 2.5.1.90). Catalysed by octaprenyl-diphosphate synthase: SOIL9_55000.
  S-Farnesyl protein <=> Protein C-terminal S-farnesyl-L-cysteine. S-Farnesyl protein + H2O <=> Protein C-terminal S-farnesyl-L-cysteine + Peptide (R09845, EC 3.4.24.84). Catalysed by STE24 endopeptidase: SOIL9_75310.
  Acyl-carrier protein + Malonyl-CoA <=> Malonyl-[acyl-carrier protein]. Malonyl-CoA + Acyl-carrier protein <=> CoA + Malonyl-[acyl-carrier protein] (R01626, EC 2.3.1.39). Catalysed by [acyl-carrier-protein] S-malonyltransferase: SOIL9_62320.
  Acetyl-CoA <=> Malonyl-CoA. ATP + Acetyl-CoA + HCO3- <=> ADP + Orthophosphate + Malonyl-CoA (R00742, EC 6.4.1.2). Catalysed by acetyl-CoA carboxylase, biotin carboxylase subunit: SOIL9_72100; acetyl-CoA carboxylase carboxyl transferase subunit alpha: SOIL9_27590; acetyl-CoA carboxylase carboxyl transferase subunit beta: SOIL9_11600; acetyl-CoA carboxylase biotin carboxyl carrier protein: SOIL9_72090.
  Acetaldehyde <=> Acetate. Acetaldehyde + NAD+ + H2O <=> Acetate + NADH + H+ (R00710, EC 1.2.1.3). Catalysed by aldehyde dehydrogenase (NAD+): SOIL9_59540, SOIL9_82990.
  Acetate <=> Acetyl-CoA. ATP + Acetate + CoA <=> AMP + Diphosphate + Acetyl-CoA (R00235, EC 6.2.1.1). Catalysed by acetyl-CoA synthetase: SOIL9_38680.
  Malonyl-CoA <=> Dodecanoyl-[acyl-carrier protein]. Malonyl-CoA + Acetyl-CoA <=> Dodecanoyl-[acyl-carrier protein] (R11671). Catalysed by 3-oxoacyl-[acyl-carrier protein] reductase: SOIL9_04740, SOIL9_06020, SOIL9_09470, SOIL9_12530, SOIL9_12540, SOIL9_24270, SOIL9_32060, SOIL9_35470, SOIL9_72190, SOIL9_75490, SOIL9_77780, SOIL9_79360, SOIL9_79600, SOIL9_81440; enoyl-[acyl-carrier protein] reductase I: SOIL9_50820; [acyl-carrier-protein] S-malonyltransferase: SOIL9_62320.
  L-Aspartate <=> Oxaloacetate. L-Aspartate + 2-Oxoglutarate <=> Oxaloacetate + L-Glutamate (R00355, EC 2.6.1.1). Catalysed by aspartate aminotransferase: SOIL9_21630, SOIL9_51030, SOIL9_69580.
  Glycerone phosphate <=> sn-Glycerol 1-phosphate. sn-Glycerol 1-phosphate + NAD+ <=> Glycerone phosphate + NADH + H+ (R05679, EC 1.1.1.261). Catalysed by glycerol-1-phosphate dehydrogenase [NAD(P)+]: SOIL9_08720.
  Glycerone phosphate <=> sn-Glycerol 1-phosphate. sn-Glycerol 1-phosphate + NADP+ <=> Glycerone phosphate + NADPH + H+ (R05680, EC 1.1.1.261). Catalysed by glycerol-1-phosphate dehydrogenase [NAD(P)+]: SOIL9_08720.
  Pyruvate <=> Phosphoenolpyruvate. ATP + Pyruvate <=> ADP + Phosphoenolpyruvate (R00200, EC 2.7.1.40). Catalysed by pyruvate kinase: SOIL9_58040.
  Pyruvate <=> Acetyl-CoA. Pyruvate + CoA + NAD+ <=> Acetyl-CoA + CO2 + NADH + H+ (R00209, EC 1.2.1.104). Catalysed by pyruvate dehydrogenase E1 component: SOIL9_31720; dihydrolipoyl dehydrogenase: SOIL9_55200, SOIL9_74420; pyruvate dehydrogenase E2 component (dihydrolipoyllysine-residue acetyltransferase): SOIL9_31700, SOIL9_79590.
  Pyruvate <=> Acetyl-CoA. 2 Reduced ferredoxin + Acetyl-CoA + CO2 + 2 H+ <=> 2 Oxidized ferredoxin + Pyruvate + CoA (R01196, EC 1.2.7.11). Catalysed by 2-oxoglutarate/2-oxoacid ferredoxin oxidoreductase subunit alpha: SOIL9_65220; 2-oxoglutarate/2-oxoacid ferredoxin oxidoreductase subunit beta: SOIL9_65210.
  Oxaloacetate <=> Phosphoenolpyruvate. GTP + Oxaloacetate <=> GDP + Phosphoenolpyruvate + CO2 (R00431, EC 4.1.1.32). Catalysed by phosphoenolpyruvate carboxykinase (GTP): SOIL9_05870.
  Oxaloacetate <=> Phosphoenolpyruvate. ITP + Oxaloacetate <=> IDP + Phosphoenolpyruvate + CO2 (R00726, EC 4.1.1.32). Catalysed by phosphoenolpyruvate carboxykinase (GTP): SOIL9_05870.
  4-Coumarate <=> 4-Hydroxystyrene. 4-Coumarate <=> 4-Hydroxystyrene + CO2 (R02952, EC 4.1.1.102). Catalysed by flavin prenyltransferase: SOIL9_29930.
  3,4-Dihydroxy-L-phenylalanine <=> Dopamine. 3,4-Dihydroxy-L-phenylalanine <=> Dopamine + CO2 (R02080, EC 4.1.1.28). Catalysed by aromatic-L-amino-acid/L-tryptophan decarboxylase: SOIL9_38750.
  Dopamine <=> 3,4-Dihydroxyphenylacetaldehyde. Dopamine + H2O + Oxygen <=> 3,4-Dihydroxyphenylacetaldehyde + Ammonia + Hydrogen peroxide (R04300, EC 1.4.3.21). Catalysed by primary-amine oxidase: SOIL9_62110.
  L-Tyrosine <=> 3,4-Dihydroxy-L-phenylalanine. L-Tyrosine + Oxygen <=> 3,4-Dihydroxy-L-phenylalanine + H2O (R00731, EC 1.14.18.1). Catalysed by tyrosinase: SOIL9_16870.
  L-Tyrosine <=> 3-(4-Hydroxyphenyl)pyruvate. L-Tyrosine + 2-Oxoglutarate <=> 3-(4-Hydroxyphenyl)pyruvate + L-Glutamate (R00734, EC 2.6.1.1, 2.6.1.9). Catalysed by aspartate aminotransferase: SOIL9_21630, SOIL9_51030, SOIL9_69580; histidinol-phosphate aminotransferase: SOIL9_37540.
  L-Tyrosine <=> Tyramine. L-Tyrosine <=> Tyramine + CO2 (R00736, EC 4.1.1.28). Catalysed by aromatic-L-amino-acid/L-tryptophan decarboxylase: SOIL9_38750.
  Tyramine <=> Dopamine. Tyramine + Oxygen + NADH + H+ <=> Dopamine + NAD+ + H2O (R02383, EC 1.14.18.1). Catalysed by tyrosinase: SOIL9_16870.
  Dimethylallyl diphosphate <=> tRNA containing 6-isopentenyladenosine. Dimethylallyl diphosphate + tRNA adenine <=> Diphosphate + tRNA containing 6-isopentenyladenosine (R01122, EC 2.5.1.75). Catalysed by tRNA dimethylallyltransferase: SOIL9_07170.
  Dimethylallyl diphosphate <=> 1-Hydroxy-2-methyl-2-butenyl 4-diphosphate. Dimethylallyl diphosphate + 2 Oxidized ferredoxin + H2O <=> 1-Hydroxy-2-methyl-2-butenyl 4-diphosphate + 2 Reduced ferredoxin + 2 H+ (R08210, EC 1.17.7.4). Catalysed by 4-hydroxy-3-methylbut-2-en-1-yl diphosphate reductase: SOIL9_21760.
  Chorismate <=> 3-[(1-Carboxyvinyl)oxy]benzoate. Chorismate <=> 3-[(1-Carboxyvinyl)oxy]benzoate + H2O (R10666, EC 4.2.1.151). Catalysed by chorismate dehydratase: SOIL9_68400.
  3-[(1-Carboxyvinyl)oxy]benzoate <=> 6-Amino-6-deoxyfutalosine. S-Adenosyl-L-methionine + 3-[(1-Carboxyvinyl)oxy]benzoate + H2O <=> 6-Amino-6-deoxyfutalosine + L-Methionine + HCO3- (R10667, EC 2.5.1.120). Catalysed by aminodeoxyfutalosine synthase: SOIL9_76670.
  Dehypoxanthine futalosine <=> Cyclic dehypoxanthine futalosine. Dehypoxanthine futalosine + S-Adenosyl-L-methionine <=> Cyclic dehypoxanthine futalosine + 5'-Deoxyadenosine + L-Methionine (R08588, EC 1.21.98.1). Catalysed by cyclic dehypoxanthinyl futalosine synthase: SOIL9_68390.
  Cyclic dehypoxanthine futalosine <=> 1,4-Dihydroxy-6-naphthoate. Cyclic dehypoxanthine futalosine <=> 1,4-Dihydroxy-6-naphthoate + Glycerone (R08589, EC 4.1.99.29). Catalysed by 5,8-dihydroxy-2-naphthoate synthase: SOIL9_58230.
  Menaquinone <=> Menaquinol. Menaquinone + H+ + NADH <=> Menaquinol + NAD+ (R02964, EC 1.6.5.2). Catalysed by NAD(P)H dehydrogenase (quinone): SOIL9_73470, SOIL9_85540.
  6-Amino-6-deoxyfutalosine <=> Futalosine. 6-Amino-6-deoxyfutalosine + H2O <=> Futalosine + Ammonia (R10695, EC 3.5.4.40). Catalysed by aminodeoxyfutalosine deaminase: SOIL9_00390.
  Phylloquinol <=> Phylloquinone. Phylloquinone + NADH + H+ <=> Phylloquinol + NAD+ (R03816, EC 1.6.5.2). Catalysed by NAD(P)H dehydrogenase (quinone): SOIL9_73470, SOIL9_85540.
  2-Oxoglutarate <=> Succinyl-CoA. 2 Reduced ferredoxin + Succinyl-CoA + CO2 + 2 H+ <=> 2 Oxidized ferredoxin + 2-Oxoglutarate + CoA (R01197, EC 1.2.7.11, 1.2.7.3). Catalysed by 2-oxoglutarate/2-oxoacid ferredoxin oxidoreductase subunit alpha: SOIL9_65220; 2-oxoglutarate/2-oxoacid ferredoxin oxidoreductase subunit beta: SOIL9_65210.
  2-Oxoglutarate <=> Succinyl-CoA. 2-Oxoglutarate + CoA + NAD+ <=> Succinyl-CoA + CO2 + NADH + H+ (R08549, EC 1.2.1.105). Catalysed by 2-oxoglutarate dehydrogenase E1 component: SOIL9_74400; dihydrolipoyl dehydrogenase: SOIL9_55200, SOIL9_74420; 2-oxoglutarate dehydrogenase E2 component (dihydrolipoamide succinyltransferase): SOIL9_74410.
  L-Glutamate <=> 2-Oxoglutarate. 2 L-Glutamate + NADP+ <=> L-Glutamine + 2-Oxoglutarate + NADPH + H+ (R00114, EC 1.4.1.13). Catalysed by glutamate synthase (NADPH) small chain: SOIL9_28980.
  L-Glutamate <=> L-Glutamyl 5-phosphate. ATP + L-Glutamate <=> ADP + L-Glutamyl 5-phosphate (R00239, EC 2.7.2.11). Catalysed by glutamate 5-kinase: SOIL9_34290.
  L-Glutamate <=> N-Acetyl-L-glutamate. Acetyl-CoA + L-Glutamate <=> CoA + N-Acetyl-L-glutamate (R00259, EC 2.3.1.1). Catalysed by glutamate N-acetyltransferase / amino-acid N-acetyltransferase: SOIL9_38080; amino-acid N-acetyltransferase: SOIL9_82900; N-acetylglutamate synthase: SOIL9_12200.
  N-Acetyl-L-glutamate <=> N-Acetyl-L-glutamate 5-phosphate. ATP + N-Acetyl-L-glutamate <=> ADP + N-Acetyl-L-glutamate 5-phosphate (R02649, EC 2.7.2.8). Catalysed by acetylglutamate kinase: SOIL9_21880.
  Uroporphyrinogen I <=> Coproporphyrinogen I. Uroporphyrinogen I <=> Coproporphyrinogen I + 4 CO2 (R04972, EC 4.1.1.37). Catalysed by uroporphyrinogen decarboxylase: SOIL9_19310.
  Coproporphyrinogen III <=> Coproporphyrin III. Coproporphyrinogen III + 3 Oxygen <=> Coproporphyrin III + 3 Hydrogen peroxide (R04178, EC 1.3.3.15). Catalysed by protoporphyrinogen/coproporphyrinogen III oxidase: SOIL9_80400.
  Protoporphyrin <=> Magnesium protoporphyrin. ATP + Protoporphyrin + Magnesium cation + H2O <=> ADP + Orthophosphate + Magnesium protoporphyrin + 2 H+ (R03877, EC 6.6.1.1). Catalysed by magnesium chelatase subunit I: SOIL9_31170.
  Heme <=> Heme O. Heme + H2O + trans,trans-Farnesyl diphosphate <=> Heme O + Diphosphate (R07411, EC 2.5.1.141). Catalysed by heme o synthase: SOIL9_53560.
  Heme O <=> Heme A. Heme O + H2O + 2 Acceptor <=> Heme A + 2 Reduced acceptor (R07412, EC 1.17.99.9). Catalysed by heme a synthase: SOIL9_53570.
  3-Phospho-D-glycerate <=> 3-Phospho-D-glyceroyl phosphate. ATP + 3-Phospho-D-glycerate <=> ADP + 3-Phospho-D-glyceroyl phosphate (R01512, EC 2.7.2.3). Catalysed by phosphoglycerate kinase: SOIL9_11610.
  3-Phospho-D-glycerate <=> 3-Phosphonooxypyruvate. 3-Phospho-D-glycerate + NAD+ <=> 3-Phosphonooxypyruvate + NADH + H+ (R01513, EC 1.1.1.95). Catalysed by D-3-phosphoglycerate dehydrogenase / 2-oxoglutarate reductase: SOIL9_03290, SOIL9_06550.
  L-Serine <=> Pyruvate. L-Serine <=> Pyruvate + Ammonia (R00220, EC 4.3.1.19). Catalysed by threonine dehydratase: SOIL9_44950.
  L-Serine <=> L-Cysteine. L-Serine + Hydrogen sulfide <=> L-Cysteine + H2O (R00891, EC 4.2.1.22). Catalysed by cystathionine beta-synthase: SOIL9_00760, SOIL9_23980.
  L-Serine <=> L-Cystathionine. L-Serine + L-Homocysteine <=> L-Cystathionine + H2O (R01290, EC 4.2.1.22). Catalysed by cystathionine beta-synthase: SOIL9_00760, SOIL9_23980.
  L-Cystathionine <=> L-Cysteine. L-Cystathionine + H2O <=> L-Cysteine + Ammonia + 2-Oxobutanoate (R01001, EC 4.4.1.1). Catalysed by cystathionine gamma-lyase: SOIL9_56280.
  L-Homocysteine <=> L-Methionine. 5-Methyltetrahydrofolate + L-Homocysteine <=> Tetrahydrofolate + L-Methionine (R00946, EC 2.1.1.13). Catalysed by 5-methyltetrahydrofolate--homocysteine methyltransferase: SOIL9_75080.
  2-(2'-Methylthio)ethylmalic acid <=> 3-(2'-Methylthio)ethylmalic acid (R08620, EC 4.2.1.170). Catalysed by 3-isopropylmalate/(R)-2-methylmalate dehydratase large subunit: SOIL9_82220.
  2-Oxo-5-methylthiopentanoic acid <=> Homomethionine. 2-Oxo-5-methylthiopentanoic acid + L-Amino acid <=> Homomethionine + 2-Oxo acid (R08622, EC 2.6.1.-). Catalysed by branched-chain amino acid aminotransferase: SOIL9_54460, SOIL9_68000.
  D-Glycerate <=> 2-Phospho-D-glycerate. D-Glycerate + ATP <=> 2-Phospho-D-glycerate + ADP (R08572, EC 2.7.1.165). Catalysed by glycerate 2-kinase: SOIL9_18080.
  2-Phospho-D-glycerate <=> Phosphoenolpyruvate. 2-Phospho-D-glycerate <=> Phosphoenolpyruvate + H2O (R00658, EC 4.2.1.11). Catalysed by enolase 1/2/3: SOIL9_22170.
  2-Phospho-D-glycerate <=> 3-Phospho-D-glycerate (R01518, EC 5.4.2.11, 5.4.2.12). Catalysed by 2,3-bisphosphoglycerate-dependent phosphoglycerate mutase: SOIL9_41790; 2,3-bisphosphoglycerate-independent phosphoglycerate mutase: SOIL9_54780, SOIL9_73600.
  Ammonia <=> L-Glutamine. L-Glutamine + H2O <=> L-Glutamate + Ammonia (R00256, EC 3.5.1.2, 6.3.5.5). Catalysed by carbamoyl-phosphate synthase large subunit: SOIL9_22530; carbamoyl-phosphate synthase small subunit: SOIL9_68170; phosphoribosylformylglycinamidine synthase subunit PurQ / glutaminase: SOIL9_22380.
  L-Proline <=> (S)-1-Pyrroline-5-carboxylate. L-Proline + NAD+ <=> (S)-1-Pyrroline-5-carboxylate + NADH + H+ (R01248, EC 1.5.1.2). Catalysed by pyrroline-5-carboxylate reductase: SOIL9_00610.
  L-Proline <=> (S)-1-Pyrroline-5-carboxylate. L-Proline + NADP+ <=> (S)-1-Pyrroline-5-carboxylate + NADPH + H+ (R01251, EC 1.5.1.2). Catalysed by pyrroline-5-carboxylate reductase: SOIL9_00610.
  L-Proline <=> (S)-1-Pyrroline-5-carboxylate. L-Proline + Quinone <=> (S)-1-Pyrroline-5-carboxylate + Hydroquinone (R01253, EC 1.5.5.2). Catalysed by RHH-type transcriptional regulator, proline utilization regulon repressor / proline dehydrogenase / delta 1-pyrroline-5-carboxylate dehydrogenase: SOIL9_57740.
  ATP + Glycerol <=> ADP + sn-Glycerol 3-phosphate (R00847, EC 2.7.1.30). Catalysed by glycerol kinase: SOIL9_82610.
  Links D-Glyceraldehyde and D-Glycerate. D-Glyceraldehyde + NAD+ + H2O <=> D-Glycerate + NADH + H+ (R01752, EC 1.2.1.3). Catalysed by aldehyde dehydrogenase (NAD+): SOIL9_59540, SOIL9_82990.
  Links Triacylglycerol and 1,2-Diacyl-sn-glycerol. Triacylglycerol + H2O <=> 1,2-Diacyl-sn-glycerol + Fatty acid (R02250, EC 3.1.1.3). Catalysed by triacylglycerol lipase: SOIL9_20040.
  Phosphatidate <=> CDP-diacylglycerol. CTP + Phosphatidate <=> Diphosphate + CDP-diacylglycerol (R01799, EC 2.7.7.41). Catalysed by phosphatidate cytidylyltransferase: SOIL9_40780.
  Phosphatidate <=> 1-Acyl-sn-glycerol 3-phosphate. Phosphatidate + CoA <=> 1-Acyl-sn-glycerol 3-phosphate + Acyl-CoA (R02241, EC 2.3.1.51). Catalysed by 1-acyl-sn-glycerol-3-phosphate acyltransferase: SOIL9_29830.
  1,2-Diacyl-sn-glycerol <=> Phosphatidate. ATP + 1,2-Diacyl-sn-glycerol <=> ADP + Phosphatidate (R02240, EC 2.7.1.107). Catalysed by diacylglycerol kinase (ATP): SOIL9_12190.

Name of this pathway: Biosynthesis of secondary metabolites - Gemmata massiliana
KEGG pathway gms01110
